AGORA2 Escherichia coli ABU 83972: Others
Organism: Escherichia coli ABU 83972
6 reactions and 8 genes.

1. Carnityl-CoA dehydratse, EC 4.2.1.149
   L-Carnitinyl-CoA ⇌ crotonobetainyl-CoA + H2O  (cytosol)
   Genes: ECABU_RS00205 or WP_000004399.1

2. 2,3-dihydroxybenzoate adenylate synthase, EC 2.7.7.58
   2,3-Dihydroxybenzoate + ATP + H+ → (2,3-Dihydroxybenzoyl)adenylate + Diphosphate  (cytosol)
   Genes: ECABU_RS03220

3. Protein arginine iminohydrolase
   L-Arginyl-Protein + H2O + H+ ⇌ Ammonium + Protein L-citrulline  (cytosol)
   Genes: ECABU_RS02905

4. NADPH protein-disulfide oxidoreductase
   NADP+ + Protein dithiol ⇌ H+ + NADPH + Protein disulfide  (cytosol)
   Genes: ECABU_RS23640

5. triphosphoribosyl-dephospho-CoA synthase
   ATP + Dephospho-CoA + H+ ⇌ Adenine + 2-(5-triphosphoribosyl)-3-dephospho-CoA  (cytosol)
   Genes: ECABU_RS14175 or WP_001295473.1

6. Peptide-methionine thioredoxin-disulfide S-oxidoreductase
   H2O + Peptide-L-methionine + Oxidized thioredoxin ⇌ Peptide-L-methionine (R)-S-oxide + Reduced thioredoxin  (cytosol)
   Genes: ECABU_RS10320